One subsystem of 43770.575 (emmamglass/PATHGENN), a genome-scale metabolic model of Corynebacterium striatum: 3 reactions and 3 genes.
The model file names no subsystems; reactions are grouped by the subsystem or pathway that their identifiers have in BiGG, VMH, KEGG or MetaCyc, so a group may be only a fragment of its pathway.
Identifiers like bacc:BRDCF_p905 are KEGG genes, often of other species, which seem to stand in for this genome's matching genes.

1. Udp-2,3-Bis(3-Hydroxytetradecanoyl)Glucosamine:2,3-Bis-(3-Hydroxytetradecanoyl)-Alpha-D-Glucosaminyl-1-Phosphate 2,3-Bis(3-Hydroxytetradecanoyl)-Glucosaminyltransferase, EC 2.4.1.182
   UDP-2,3-bis(3-hydroxytetradecanoyl)glucosamine + Lipid X ⇌ Lipid A disaccharide + UDP  (cytosol)
   Genes: bacc:BRDCF_p905

2. Lipid-A 4'-Kinase, EC 2.7.1.130
   ATP + Lipid A disaccharide ⇌ Lipid IV(A) + ADP + H+  (cytosol)
   Genes: net:Neut_2110

3. LAUROYLACYLTRAN-RXN, EC 2.3.1.-, 2.3.1.241
   kdo2-lipid iva + Dodecanoyl-ACP ⇌ Lauroyl-KDO2-lipid IV(A) + ACP  (cytosol)
   Genes: glo:Glov_2207

Genes: bacc:BRDCF_p905, net:Neut_2110, glo:Glov_2207

Subsystem: Lipopolysaccharide biosynthesis